One subsystem of Peptoniphilus_3 (cgj-tang/MAMBO_MCMC_run), a genome-scale metabolic model of an organism or community that the file does not name: 3 reactions and 3 genes.
The model file names no subsystems; reactions are grouped by the subsystem or pathway that their identifiers have in BiGG, VMH, KEGG or MetaCyc, so a group may be only a fragment of its pathway.

1. Acetyl-CoA:formate C-acetyltransferase, EC 2.3.1.-, 2.3.1.54
   CoA + 2-Oxobutyrate <-> Formate + Propionyl-CoA  (cytosol_0)
   Genes: kb|g.2465.peg.300

2. acetyl-CoA:phosphate acetyltransferase, EC 2.3.1.-, 2.3.1.222, 2.3.1.8
   Phosphate + H+ + Propionyl-CoA <-> CoA + Propionyl phosphate  (cytosol_0)
   Genes: kb|g.2465.peg.291

3. ATP:acetate phosphotransferase, EC 2.7.2.1, 2.7.2.15
   ATP + H+ + Propionate <-> ADP + Propionyl phosphate  (cytosol_0)
   Genes: kb|g.2465.peg.782

Genes: kb|g.2465.peg.291, kb|g.2465.peg.300, kb|g.2465.peg.782

Subsystem: Propanoate metabolism